One subsystem of 182082.4 (emmamglass/Bacterial_Pathogens_GENRE_Database), a genome-scale metabolic model of Chlamydia pneumoniae TW-183: 5 reactions and 5 genes.
The model file names no subsystems; reactions are grouped by the subsystem or pathway that their identifiers have in BiGG, VMH, KEGG or MetaCyc, so a group may be only a fragment of its pathway.
Identifiers like cpn:CPn0326 are KEGG genes, often of other species, which seem to stand in for this genome's matching genes.

reaction | equation | compartment | EC | gene rule | PMID
Glycoside Hydrolase Family 77 Protein, Located In Cytosol | Maltose ⇌ D-Glucose + Amylose | cytosol | 2.4.1.25 | cpn:CPn0326 | -
1,4-alpha-D-Glucan:orthophosphate alpha-D-glucosyltransferase | Glucose-1-phosphate + Amylose ⇌ Phosphate + Starch | cytosol | 2.4.1.1 | cpn:CPn0326 or cpn:CPn0307 | -
R09995 | Starch + H2O ⇌ TRHL | cytosol | - | cpn:CPn0388 | -
beta-D-Glucose 1-phosphate 1,6-phosphomutase | beta-D-Glucose 1-phosphate ⇌ beta-D-Glucose 6-phosphate | cytosol | 5.4.2.6 | pcu:PC_RS01605 | -
Adenosine Diphosphate Glucose Pyrophosphorylase | ATP + Glucose-1-phosphate → PPi + ADPglucose | cytosol | 2.7.7.27 | cpn:CPn0607 | -

Subsystem: Starch and sucrose metabolism